Cardiolipin Biosynthesis CL(i-12:0/i-21:0/a-15:0/i-24:0) (SMP0054024, PW054932)

Organism: Homo sapiens
Category: Disease

Description:
Cardiolipin (CL) is an important component of the inner mitochondrial membrane where it constitutes about 20% of the total lipid composition. It is essential for the optimal function of numerous enzymes that are involved in mitochondrial energy metabolism. (Wikipedia) Cardiolipin biosynthesis occurs mainly in the mitochondria, but there also exists an alternative synthesis route for CDP-diacylglycerol that takes place in the endoplasmic reticulum. This second route may supplement this pathway. All membrane-localized enzymes are coloured dark green in the image. First, dihydroxyacetone phosphate (or glycerone phosphate) from glycolysis is used by the cytosolic enzyme glycerol-3-phosphate dehydrogenase [NAD(+)] to synthesize sn-glycerol 3-phosphate. Second, the mitochondrial outer membrane enzyme glycerol-3-phosphate acyltransferase esterifies an acyl-group to the sn-1 position of sn-glycerol 3-phosphate to form 1-acyl-sn-glycerol 3-phosphate (lysophosphatidic acid or LPA). Third, the enzyme 1-acyl-sn-glycerol-3-phosphate acyltransferase converts LPA into phosphatidic acid (PA or 1,2-diacyl-sn-glycerol 3-phosphate) by esterifying an acyl-group to the sn-2 position of the glycerol backbone. PA is then transferred to the inner mitochondrial membrane to continue cardiolipin synthesis. Fourth, magnesium-dependent phosphatidate cytidylyltransferase catalyzes the conversion of PA into CDP-diacylglycerol. Fifth, CDP-diacylglycerol--glycerol-3-phosphate 3-phosphatidyltransferase synthesizes phosphatidylglycerophosphate (PGP). Sixth, phosphatidylglycerophosphatase and protein-tyrosine phosphatase dephosphorylates PGP to form phosphatidylglycerol (PG). Last, cardiolipin synthase catalyzes the synthesis of cardiolipin by transferring a phosphatidyl group from a second CDP-diacylglycerol to PG. It requires a divalent metal cation cofactor. Newly synthesized cardiolipins undergo remodeling, a process carried out by the enzyme tafazzin. A mutated tafazzin gene disrupts this post-synthetic remodeling and causes Barth syndrome (BTHS), an X-linked human disease (PMID: 16973164). BTHS patients seem to lack acyl specificity and consequently, many potential cardiolipin species can exist (PMID: 16226238).

Reactions:
1. NADH + Dihydroxyacetone phosphate + Hydrogen Ion => NAD + Glycerol 3-phosphate; enzyme: Glycerol-3-phosphate dehydrogenase [NAD(+)], cytoplasmic (GPD1)
2. Isododecanoyl-CoA + Glycerol 3-phosphate => Coenzyme A + LPA(i-12:0/0:0); enzyme: Glycerol-3-phosphate acyltransferase 1, mitochondrial (GPAM)
3. LPA(i-12:0/0:0) + Isoheneicosanoyl-CoA => Coenzyme A + PA(i-12:0/i-21:0); enzyme: 1-acyl-sn-glycerol-3-phosphate acyltransferase epsilon (AGPAT5)
4. Cytidine triphosphate + PA(i-12:0/i-21:0) => CDP-DG(i-12:0/i-21:0) + Pyrophosphate; enzyme: Phosphatidate cytidylyltransferase 2 (CDS2); EC 2.7.7.41
5. CDP-DG(i-12:0/i-21:0) + Glycerol 3-phosphate => Cytidine monophosphate + PGP(i-12:0/i-21:0); enzyme: CDP-diacylglycerol--glycerol-3-phosphate 3-phosphatidyltransferase, mitochondrial (PGS1); EC 2.7.8.5
6. Water + PGP(i-12:0/i-21:0) => Phosphate + PG(i-12:0/i-21:0); enzyme: Phosphatidylglycerophosphatase and protein-tyrosine phosphatase 1 (PTPMT1)
7. CDP-DG(a-15:0/i-24:0) + PG(i-12:0/i-21:0) => Cytidine monophosphate + CL(i-12:0/i-21:0/a-15:0/i-24:0); enzyme: Cardiolipin synthase (CRLS1)

Linked pathways:
Glycolysis via Dihydroxyacetone phosphate

Proteins:
Phosphatidate cytidylyltransferase 2 (CDS2, O95674); Cardiolipin synthase (CRLS1, Q9UJA2); CDP-diacylglycerol--glycerol-3-phosphate 3-phosphatidyltransferase, mitochondrial (PGS1, Q32NB8); Glycerol-3-phosphate acyltransferase 1, mitochondrial (GPAM, Q9HCL2); Glycerol-3-phosphate dehydrogenase [NAD(+)], cytoplasmic (GPD1, P21695); Phosphatidylglycerophosphatase and protein-tyrosine phosphatase 1 (PTPMT1, Q8WUK0); 1-acyl-sn-glycerol-3-phosphate acyltransferase epsilon (AGPAT5, Q9NUQ2)

Metabolites:
CDP-DG(a-15:0/i-24:0); CDP-DG(i-12:0/i-21:0); CL(i-12:0/i-21:0/a-15:0/i-24:0); Coenzyme A; Cytidine monophosphate; Cytidine triphosphate; Dihydroxyacetone phosphate; Glycerol 3-phosphate; Hydrogen Ion; Isododecanoyl-CoA; Isoheneicosanoyl-CoA; LPA(i-12:0/0:0); NAD; NADH; PA(i-12:0/i-21:0); PG(i-12:0/i-21:0); PGP(i-12:0/i-21:0); Phosphate; Pyrophosphate; Water

References:
PMID 16678169, PMID 21173190, PMID 22409430, PMID 18238778, PMID 16460752, PMID 24549054, PMID 7772607, PMID 14702039, PMID 17974005